A KEGG organism pathway
Organism: Corynebacterium diphtheriae 241 (Prokaryotes > Bacteria > Actinomycetota > Corynebacterium)
Projected from a reference pathway through KEGG orthologs, so not all of it need apply to this organism.

[Interactions and regulation (reference wiring, genes placed by orthology)]
* Orthophosphate is linked to CD241_0328 [senX3] (relation type not given).
* CD241_0328 [senX3] activates CD241_0329 [regX3] by phosphorylation.
* CD241_0329 [regX3] induces expression of pstS and CD241_0328 [senX3].
* mprB activates mprA by phosphorylation.
* mprA induces expression of CD241_0768 [pepD].
* mtrB activates mtrA by phosphorylation.
* mtrA induces expression of dnaA.
* glnD activates glnK.

[Genes]
* CD241_0328: two-component system sensor histidine kinase [K07768; EC 2.7.13.3]
* CD241_0329: two-component system response regulator [K07776]
* pstS (CD241_1821): phosphate-binding protein pstS [K02040]
* ctaA (CD241_1230): cytochrome aa3 controlling protein [K02259; EC 1.17.99.9]
* mprB (CD241_0767): two-component system sensor histidine kinase [K07653; EC 2.7.13.3]
* mprA (CD241_0766): two-component system response regulator MprA [K07669]
* CD241_0768: putative serine protease [K08372; EC 3.4.21.-]
* mtrB (CD241_0633): two-component system sensor histidine kinase [K07654; EC 2.7.13.3]
* mtrA (CD241_0632): two-component system response regulator [K07670]
* dnaA (CD241_0001): chromosomal replication initiation protein [K02313]
* CD241_0087: ABC transporter ATP-binding protein [K20490]
* CD241_0086: putative membrane protein [K20491]
* CD241_0757: putative citrate lyase [K01644; EC 4.1.3.34]
* dcuB (CD241_1129): anaerobic C4-dicarboxylate transporter [K07792]
* narG (CD241_0440): nitrate reductase alpha subunit [K00370; EC 1.7.5.1, 1.7.99.-]
* narH (CD241_0439): nitrate reductase beta subunit [K00371; EC 1.7.5.1, 1.7.99.-]
* narI (CD241_0437): Nitrate reductase gamma subunit [K00374; EC 1.7.5.1, 1.7.99.-]
* narJ (CD241_0438): Nitrate reductase delta subunit [K00373]
* uhpT (CD241_2158): sugar phosphate antiporter [K07784]
* CD241_0267: hypothetical protein [K02283; EC 7.4.2.8]
* CD241_0268: putative membrane protein [K12510]
* glnD (CD241_1472): PII uridylyl-transferase [K00990; EC 2.7.7.59]
* glnK (CD241_1473): nitrogen regulatory protein PII [K04751]
* glnA1 (CD241_1579): glutamine synthetase I [K01915; EC 6.3.1.2]
* glnA2 (CD241_1605): glutamine synthetase II [K01915; EC 6.3.1.2]
* CD241_0611: hydrogenase small subunit [K06282; EC 1.12.99.6]
* CD241_0612: putative uptake hydrogenase large subunit [K06281; EC 1.12.99.6]
* glxR (CD241_0256): CRP/Fnr-family transcriptional regulator [K10914]
* CD241_1810: putative cytochrome ubiquinol oxidase subunit [K00425; EC 7.1.1.7]
* CD241_1811: putative cytochrome ubiquinol oxidase subunit [K00426; EC 7.1.1.7]
* ptpA (CD241_1616): low molecular weight protein-tyrosine-phosphatase [K25307; EC 3.1.3.48]

This pathway is Two-component system - Corynebacterium diphtheriae 241.
KEGG pathway cdp02020
Class: Environmental Information Processing > Signal transduction
